AGORA2 Escherichia coli 9 0111: Heme synthesis
Organism: Escherichia coli 9 0111
9 reactions and 11 genes.

1. Ferrochelatase, Cytosol
   Fe2+ + Protoporphyrin → 2 proton + Protoheme  (cytosol)
   Genes: EC90111_RS02835

2. Heme O synthase, EC 2.5.1.-
   Farnesyl diphosphate + Water + Protoheme → Heme O + Diphosphate  (cytosol)
   Genes: EC90111_RS02615

3. glutamate-1-semialdehyde aminotransferase, EC 5.4.3.8
   L-Glutamate 1-semialdehyde ⇌ 5-Amino-4-oxopentanoate  (cytosol)
   Genes: EC90111_RS09455

4. Porphobilinogen Synthase, EC 4.2.1.24
   2 5-Amino-4-oxopentanoate → 2 Water + proton + Porphobilinogen  (cytosol)
   Genes: EC90111_RS02325 or WP_000443999.1

5. Hydroxymethylbilane Synthase, EC 2.5.1.61, 4.3.1.8
   Water + 4 Porphobilinogen → Hydroxymethylbilane + 4 Ammonium  (cytosol)
   Genes: EC90111_RS13170

6. Uroporphyrinogen-Iii Synthase, EC 4.2.1.75
   Hydroxymethylbilane → Water + Uroporphyrinogen III  (cytosol)
   Genes: EC90111_RS13175 or (WP_001275861.1 or EC90111_RS02175)

7. Uroporphyrinogen Decarboxylase (Uroporphyrinogen Iii), EC 4.1.1.37
   4 proton + Uroporphyrinogen III → 4 Carbon dioxide + Coproporphyrinogen III  (cytosol)
   Genes: EC90111_RS26130

8. Coproporphyrinogen Oxidase (O2 Required), EC 1.3.3.3
   Coproporphyrinogen III + 2 proton + O2 → 2 Carbon dioxide + 2 Water + Protoporphyrinogen IX  (cytosol)
   Genes: EC90111_RS21775

9. uroporphyrinogen decarboxylase (uroporphyrinogen I), EC 4.1.1.37
   UroporphyrinogenI + 4 proton → 4 Carbon dioxide + Coproporphyrinogen I  (cytosol)
   Genes: EC90111_RS26130

Genes: EC90111_RS21775, EC90111_RS02835, EC90111_RS09455, EC90111_RS02615, EC90111_RS13170, EC90111_RS02325, WP_000443999.1, EC90111_RS13175, WP_001275861.1, EC90111_RS02175, EC90111_RS26130